AGORA 1.03 Dialister succinatiphilus YIT 11850, a genome-scale metabolic model of Dialister succinatiphilus YIT 11850: subsystems with one or two reactions

Benzoate degradation
- 2-Hydroxymuconate <-> 4-Oxalocrotonate in the cytosol. 4-oxalocrotonate tautomerase, encoded by g.27482.CDS.987.
- 2-Carboxy-2,5-dihydro-5-oxofuran-2-acetate + H+ -> 5-Oxo-4,5-dihydrofuran-2-acetate + CO2 in the cytosol. 4-carboxymuconolactone decarboxylase (EC 4.1.1.44), encoded by g.27482.CDS.1459.

Aminobenzoate degradation
- 4-hydroxybenzoate + H+ <-> CO2 + Phenol in the cytosol. 4 hydroxybenzoate carboxy lyase phenol forming, encoded by g.27482.CDS.268 or g.27482.CDS.1242.

Starch and sucrose metabolism
- 3-Phospho-D-glyceroyl phosphate + D-Glucose 1-phosphate <-> 3-Phospho-D-glycerate + Alpha-D-Glucose 1,6-bisphosphate in the cytosol. 3 phospho D glyceroyl phosphate alpha D glucose 1 phosphate 6 phosphotransferase, encoded by g.27482.CDS.1569.
- Trehalose <-> Maltose in the cytosol. maltose trehalose isomerase (EC 5.4.99.16), encoded by g.27482.CDS.1953 or g.27482.CDS.1388 or g.27482.CDS.1328 or g.27482.CDS.1798.

Nucleotide sugar metabolism
- dTTP + D-Glucose 1-phosphate + H+ -> dTDP-glucose(2-) + Diphosphate in the cytosol. Glucose-1-Phosphate Thymidylyltransferase (EC 2.7.7.24), encoded by unknown gene.
- dTDP-glucose(2-) -> dTDP-4-dehydro-6-deoxy-alpha-D-glucose(2-) + H2O in the cytosol. DTDPglucose 4, 6-Dehydratase (EC 4.2.1.46), encoded by g.27482.CDS.1623 or g.27482.CDS.1061 or g.27482.CDS.266 or g.27482.CDS.239.

Ascorbate and aldarate metabolism
- D-Galactarate -> 5-Dehydro-4-deoxy-D-glucarate + H2O in the cytosol. galactarate dehydratase (EC 4.2.1.42), encoded by g.27482.CDS.1061 or g.27482.CDS.1623 or g.27482.CDS.239 or g.27482.CDS.266.

tRNA Charging
- L-Glutamyl-tRNA(Glu) + H+ + NADPH -> L-Glutamate 1-semialdehyde + NADP+ + tRNA (Glu) in the cytosol. glutamyl-tRNA reductase (EC 1.2.1.70), encoded by g.27482.CDS.901.
- ATP + L-glutamate(1-) + tRNA (Glu) -> AMP + L-Glutamyl-tRNA(Glu) + Diphosphate in the cytosol. Glutamyl-tRNA synthetase (EC 6.1.1, 6.1.1.17, 6.1.1.24), encoded by g.27482.CDS.602.

Miscellaneous
- CO2 + H2O <-> H+ + Bicarbonate in the cytosol. Carboxylic Acid Dissociation, no gene assigned.
- H2O + triphosphate(5-) -> H+ + phosphate + Diphosphate in the cytosol. Inorganic Triphosphatase (EC 3.6.1.25), no gene assigned.

Others
- Malonate + H+ -> acetate + CO2 in the cytosol. Malonate decarboxylase, encoded by unknown genes and g.27482.CDS.1955 and unknown genes.

Squalene and cholesterol synthesis
- ATP + (R)-mevalonate -> (R)-5-phosphonatomevalonate(3-) + ADP + H+ in the cytosol. Mevalonate Kinase (ATP) Cytosol, encoded by g.27482.CDS.1574.

Nitrogen metabolism
- 16 ATP + 8 Reduced ferredoxin + 16 H2O + 2 Nitrogen -> 16 ADP + 8 Oxidized ferredoxin + 2 Hydrogen + 12 H+ + 4 Ammonium + 16 phosphate in the cytosol. Nitrogenase, encoded by g.27482.CDS.512.

Oxidative phosphorylation
- H2O + Diphosphate -> H+ + 2 phosphate in the cytosol. Inorganic Diphosphatase (EC 3.6.1.1), encoded by g.27482.CDS.669.

Vitamin A metabolism
- NAD+ + All-trans-Retinol <-> H+ + NADH + All-trans-Retinal in the cytosol. Retinol Dehydrogenase (All-Trans) (EC 1.1.1.1, 1.1.1.105), encoded by g.27482.CDS.1285.

ROS detoxification
- 2 H+ + 2 superoxide -> Hydrogen peroxide + O2 in the cytosol. Superoxide Dismutase (EC 1.15.1.1), encoded by g.27482.CDS.454.
- Hydrogen peroxide + Reduced thioredoxin -> 2 H2O + Oxidized thioredoxin in the cytosol. hydrogen peroxide reductase (thioredoxin) (EC 1.11.1.15, 1.11.1.16), encoded by g.27482.CDS.1724 or g.27482.CDS.1047.

Sulfur metabolism
- H+ + NADPH + Oxidized thioredoxin <-> NADP+ + Reduced thioredoxin in the cytosol. Thioredoxin reductase (EC 1.8.1.9), encoded by g.27482.CDS.157.
- 2 Reduced glutathione + thiosulfate(2-) <-> Oxidized glutathione + Hydrogen sulfide + Sulfite in the cytosol. Thiosulfate thiol sulfurtransferase, encoded by g.27482.CDS.1040.

Bile acid synthesis
- NAD+ + 5beta-cholestane-3alpha,7alpha,26-triol <-> H+ + NADH + 3alpha,7alpha-dihydroxy-5beta-cholestan-26-al in the cytosol. Alcohol Dehydrogenase Bile Acid Biosynthesis, encoded by g.27482.CDS.1285.